C_beijerinckii_791 (DriesClose/Validation-PaRMMoSaHN): retinoate biosynthesis I
Organism: an organism or community that the file does not name
3 reactions and 8 genes.

- NAD + Retinol <-> H+ + NADH + Retinal in the cytosol. Retinol:NAD+ oxidoreductase (EC 1.1.1.1), encoded by HFBJIN_01535 or HFBJIN_08115 or HFBJIN_17920.
- H2O + NAD + Retinal <-> 2 H+ + NADH + Tretin M in the cytosol. retinal:NAD+ oxidoreductase (EC 1.2.1.36), encoded by HFBJIN_04055 or HFBJIN_10130 or HFBJIN_11770 or HFBJIN_13430 or HFBJIN_25270.
- H2O + NAD + 9-cis-Retinal <-> 2 H+ + NADH + 9-cis-Retinoic acid in the cytosol. retinal:NAD+ oxidoreductase (EC 1.2.1.36), encoded by HFBJIN_04055 or HFBJIN_10130 or HFBJIN_11770 or HFBJIN_13430 or HFBJIN_25270.